Cardiolipin Biosynthesis CL(a-13:0/i-13:0/i-21:0/i-19:0)[rac] (PW588581)

Organism: Bos taurus
Category: Metabolic
Propagated by homology from PW387534

Summary:
Cardiolipin (CL) is an important component of the inner mitochondrial membrane where it constitutes about 20% of the total lipid composition. It is essential for the optimal function of numerous enzymes that are involved in mitochondrial energy metabolism (Wikipedia). Cardiolipin biosynthesis occurs mainly in the mitochondria, but there also exists an alternative synthesis route for CDP-diacylglycerol that takes place in the endoplasmic reticulum. This second route may supplement this pathway. All membrane-localized enzymes are coloured dark green in the image. First, dihydroxyacetone phosphate (or glycerone phosphate) from glycolysis is used by the cytosolic enzyme glycerol-3-phosphate dehydrogenase [NAD(+)] to synthesize sn-glycerol 3-phosphate. Second, the mitochondrial outer membrane enzyme glycerol-3-phosphate acyltransferase esterifies an acyl-group to the sn-1 position of sn-glycerol 3-phosphate to form 1-acyl-sn-glycerol 3-phosphate (lysophosphatidic acid or LPA). Third, the enzyme 1-acyl-sn-glycerol-3-phosphate acyltransferase converts LPA into phosphatidic acid (PA or 1,2-diacyl-sn-glycerol 3-phosphate) by esterifying an acyl-group to the sn-2 position of the glycerol backbone. PA is then transferred to the inner mitochondrial membrane to continue cardiolipin synthesis. Fourth, magnesium-dependent phosphatidate cytidylyltransferase catalyzes the conversion of PA into CDP-diacylglycerol. Fifth, CDP-diacylglycerol--glycerol-3-phosphate 3-phosphatidyltransferase synthesizes phosphatidylglycerophosphate (PGP). Sixth, phosphatidylglycerophosphatase and protein-tyrosine phosphatase dephosphorylates PGP to form phosphatidylglycerol (PG). Last, cardiolipin synthase catalyzes the synthesis of cardiolipin by transferring a phosphatidyl group from a second CDP-diacylglycerol to PG. It requires a divalent metal cation cofactor.

Proteins:
Glycerol-3-phosphate dehydrogenase [NAD(+)], cytoplasmic (GPD1, Q5EA88); Glycerol-3-phosphate dehydrogenase [NAD(+)], cytoplasmic (GPD1, Q2HJE6); Phosphatidate cytidylyltransferase 2 (CDS2, A0JNC1); CDP-diacylglycerol--glycerol-3-phosphate 3-phosphatidyltransferase, mitochondrial (PGS1, Q2KJ28); Glycerol-3-phosphate acyltransferase; 1-Acyl-sn-glycerol-3-phosphate acyltransferase epsilon; Phosphatidylglycerophosphatase and protein-tyrosine phosphatase 1; Cardiolipin synthase

Genes in the diagram:
GPAM, AGPAT4, PTPMT1, CRLS1

Metabolites:
Anteisotridecanoyl-CoA; CDP-DG(a-13:0/i-13:0); CDP-DG(i-21:0/i-19:0); Coenzyme A; Cytidine monophosphate; Cytidine triphosphate; Dihydroxyacetone phosphate; Glycerol 3-phosphate; Hydrogen Ion; Isotridecanoyl-CoA; LysoPA(a-13:0/0:0); NAD; NADH; PA(a-13:0/i-13:0); PG(16:0/16:0); PGP(a-13:0/i-13:0); Phosphate; Pyrophosphate; Water

Reactions among these elements:
1. Dihydroxyacetone phosphate + NADH => Glycerol 3-phosphate + NAD; catalysed by Glycerol-3-phosphate dehydrogenase [NAD(+)], cytoplasmic (GPD1)
2. Anteisotridecanoyl-CoA + Glycerol 3-phosphate => Coenzyme A + LysoPA(a-13:0/0:0); catalysed by Glycerol-3-phosphate acyltransferase
3. LysoPA(a-13:0/0:0) + Isotridecanoyl-CoA => PA(a-13:0/i-13:0) + Coenzyme A; catalysed by 1-Acyl-sn-glycerol-3-phosphate acyltransferase epsilon
4. Cytidine triphosphate + PA(a-13:0/i-13:0) => Pyrophosphate + CDP-DG(a-13:0/i-13:0); catalysed by Phosphatidate cytidylyltransferase 2
5. CDP-DG(a-13:0/i-13:0) + Glycerol 3-phosphate => PGP(a-13:0/i-13:0) + Cytidine monophosphate; catalysed by CDP-diacylglycerol--glycerol-3-phosphate 3-phosphatidyltransferase, mitochondrial